Nucleotide metabolism - Candidatus Sarcina troglodytae
KEGG pathway sarj01232
Organism: Candidatus Sarcina troglodytae (Prokaryotes > Bacteria > Clostridia > Sarcina)
Genes are placed on KEGG's reference pathway by orthology. The organism may not use every step.
Class: Pathway map

[Guanine ribonucleotide biosynthesis, IMP => GDP,GTP (module M00050, complete in this genome)]
Step 1: IMP => Xanthosine 5'-phosphate. IMP + NAD+ + H2O <=> Xanthosine 5'-phosphate + NADH + H+ (R01130, EC 1.1.1.205). Catalysed by IMP dehydrogenase: guaB (HH195_09205).
Step 2: Xanthosine 5'-phosphate => GMP. ATP + Xanthosine 5'-phosphate + Ammonia <=> AMP + Diphosphate + GMP (R01230, EC 6.3.5.2). Catalysed by GMP synthase (glutamine-hydrolysing): guaA (HH195_09200). Alternatively: ATP + Xanthosine 5'-phosphate + L-Glutamine + H2O <=> AMP + Diphosphate + GMP + L-Glutamate (R01231, EC 6.3.5.2). Catalysed by GMP synthase (glutamine-hydrolysing): guaA.
Step 3: GMP <=> GDP. ATP + GMP <=> ADP + GDP (R00332, EC 2.7.4.8). Catalysed by guanylate kinase: gmk (HH195_07030).
Step 4: GDP <=> GTP. ATP + GDP <=> ADP + GTP (R00330, EC 2.7.4.6). Catalysed by nucleoside-diphosphate kinase: ndk (HH195_03855).

[Pyrimidine ribonucleotide biosynthesis, UMP => UDP/UTP,CDP/CTP (module M00052, complete in this genome)]
Step 1: UMP <=> UDP. ATP + UMP <=> ADP + UDP (R00158, EC 2.7.4.22). Catalysed by uridylate kinase: HH195_06785.
Step 2: UDP <=> UTP. ATP + UDP <=> ADP + UTP (R00156, EC 2.7.4.6). Catalysed by nucleoside-diphosphate kinase: ndk.
Step 3: UTP => CTP. ATP + UTP + Ammonia <=> ADP + Orthophosphate + CTP (R00571, EC 6.3.4.2). Catalysed by CTP synthase: HH195_08950. Alternatively: ATP + UTP + L-Glutamine + H2O <=> ADP + Orthophosphate + CTP + L-Glutamate (R00573, EC 6.3.4.2). Catalysed by CTP synthase: HH195_08950.
Step 4: CTP <=> CDP. ATP + CDP <=> ADP + CTP (R00570, EC 2.7.4.6). Catalysed by nucleoside-diphosphate kinase: ndk.

[Adenine ribonucleotide biosynthesis, IMP => ADP,ATP (module M00049, complete in this genome)]
Step 1: IMP => N6-(1,2-Dicarboxyethyl)-AMP. GTP + IMP + L-Aspartate <=> GDP + Orthophosphate + N6-(1,2-Dicarboxyethyl)-AMP (R01135, EC 6.3.4.4). Catalysed by adenylosuccinate synthase: HH195_11260.
Step 2: N6-(1,2-Dicarboxyethyl)-AMP => AMP. N6-(1,2-Dicarboxyethyl)-AMP <=> Fumarate + AMP (R01083, EC 4.3.2.2). Catalysed by adenylosuccinate lyase: HH195_06635.
Step 3: AMP <=> ADP. ATP + AMP <=> 2 ADP (R00127, EC 2.7.4.3). Catalysed by adenylate kinase: HH195_09650.
Step 4: ADP <=> ATP. ATP + NDP <=> ADP + Nucleoside triphosphate (R00331, EC 2.7.4.6). Catalysed by nucleoside-diphosphate kinase: ndk.

[Deoxyribonucleotide biosynthesis, ADP/GDP/CDP/UDP => dATP/dGTP/dCTP/dUTP (module M00053, partly present)]
Step 1: ADP => dADP. Reaction R02017. No gene is listed for this step.
Step 2: dADP <=> dATP. ATP + dADP <=> ADP + dATP (R01137, EC 2.7.4.6). Catalysed by nucleoside-diphosphate kinase: ndk.
Step 3: New starting compound: GDP => dGDP. Reaction R02019. No gene is listed for this step.
Step 4: dGDP <=> dGTP. ATP + dGDP <=> ADP + dGTP (R01857, EC 2.7.4.6). Catalysed by nucleoside-diphosphate kinase: ndk.
Step 5: New starting compound: CDP => dCDP. Reaction R02024. No gene is listed for this step.
Step 6: dCDP <=> dCTP. ATP + dCDP <=> ADP + dCTP (R02326, EC 2.7.4.6). Catalysed by nucleoside-diphosphate kinase: ndk.
Step 7: New starting compound: UDP <=> dUDP. Reaction R02018. No gene is listed for this step.
Step 8: dUDP <=> dUTP. ATP + dUDP <=> ADP + dUTP (R02331, EC 2.7.4.6). Catalysed by nucleoside-diphosphate kinase: ndk.

[Pyrimidine deoxyribonucleotide biosynthesis, UDP => dTTP (module M00938, partly present)]
Step 1: UDP <=> dUDP. Reaction R02018. No gene is listed for this step.
Step 2: dUDP <=> dUTP. Reaction R02331 (ndk), as in step 8 of module M00053.
Step 3: dUTP => dUMP. dUTP + H2O <=> dUMP + Diphosphate (R02100, EC 3.6.1.23). Catalysed by dUTP diphosphatase: HH195_04090.
Step 4: dUMP => dTMP. 5,10-Methylenetetrahydrofolate + dUMP + NADPH + H+ <=> Tetrahydrofolate + dTMP + NADP+ (R06613, EC 2.1.1.148). Catalysed by thymidylate synthase (FAD): HH195_09855.
Step 5: dTMP => dTDP. Reaction R02094. No gene is listed for this step.
Step 6: dTDP <=> dTTP. ATP + dTDP <=> ADP + dTTP (R02093, EC 2.7.4.6). Catalysed by nucleoside-diphosphate kinase: ndk.

[Guanine ribonucleotide degradation, GMP => Urate (module M00959, partly present)]
Step 1: GMP => Guanosine. Reaction R01227. No gene is listed for this step.
Step 2: Guanosine <=> Guanine. Guanosine + Orthophosphate <=> Guanine + alpha-D-Ribose 1-phosphate (R02147, EC 2.4.2.1). Catalysed by purine-nucleoside phosphorylase: HH195_10180; purine-nucleoside phosphorylase: deoD (HH195_06420); purine-nucleoside/S-methyl-5'-thioadenosine phosphorylase / adenosine deaminase: pgeF (HH195_07080).
Step 3: Guanine => Xanthine. Guanine + H2O <=> Xanthine + Ammonia (R01676, EC 3.5.4.3). Catalysed by guanine deaminase: HH195_02320.
Step 4: Xanthine => Urate. Reaction R02103 or R02107. No gene is listed for this step.

[Further reactions]
Adenosine => Inosine. Adenosine + H2O <=> Inosine + Ammonia (R01560, EC 3.5.4.4). Catalysed by purine-nucleoside/S-methyl-5'-thioadenosine phosphorylase / adenosine deaminase: pgeF.
Inosine <=> Hypoxanthine. Inosine + Orthophosphate <=> Hypoxanthine + alpha-D-Ribose 1-phosphate (R01863, EC 2.4.2.1). Catalysed by purine-nucleoside phosphorylase: HH195_10180; purine-nucleoside phosphorylase: deoD; purine-nucleoside/S-methyl-5'-thioadenosine phosphorylase / adenosine deaminase: pgeF.
Adenine <=> AMP. AMP + Diphosphate <=> Adenine + 5-Phospho-alpha-D-ribose 1-diphosphate (R00190, EC 2.4.2.7). Catalysed by adenine phosphoribosyltransferase: HH195_07950.
Adenine => Hypoxanthine. Adenine + H2O <=> Hypoxanthine + Ammonia (R01244, EC 3.5.4.2). Catalysed by adenine deaminase: ade (HH195_03590).
Hypoxanthine => IMP. IMP + Diphosphate <=> Hypoxanthine + 5-Phospho-alpha-D-ribose 1-diphosphate (R01132, EC 2.4.2.8). Catalysed by hypoxanthine phosphoribosyltransferase: hpt (HH195_08040), hpt (HH195_10050).
Deoxyguanosine <=> Guanine. Deoxyguanosine + Orthophosphate <=> Guanine + 2-Deoxy-D-ribose 1-phosphate (R01969, EC 2.4.2.1). Catalysed by purine-nucleoside phosphorylase: HH195_10180; purine-nucleoside phosphorylase: deoD.
Guanine => GMP. GMP + Diphosphate <=> Guanine + 5-Phospho-alpha-D-ribose 1-diphosphate (R01229, EC 2.4.2.22, 2.4.2.8). Catalysed by hypoxanthine phosphoribosyltransferase: hpt; xanthine phosphoribosyltransferase: HH195_02840, HH195_03920.
dGMP <=> dGDP. ATP + dGMP <=> ADP + dGDP (R02090, EC 2.7.4.8). Catalysed by guanylate kinase: gmk.
Uracil => UMP. UMP + Diphosphate <=> Uracil + 5-Phospho-alpha-D-ribose 1-diphosphate (R00966, EC 2.4.2.9). Catalysed by uracil phosphoribosyltransferase: upp (HH195_08910); pyrimidine operon attenuation protein / uracil phosphoribosyltransferase: pyrR (HH195_07455).
Uridine => UMP. ATP + Uridine <=> ADP + UMP (R00964, EC 2.7.1.48). Catalysed by uridine kinase: HH195_02600, udk (HH195_07135).
Uridine => UMP. GTP + Uridine <=> GDP + UMP (R00968, EC 2.7.1.48). Catalysed by uridine kinase: HH195_02600, udk.
Uridine <=> Uracil. Uridine + Orthophosphate <=> Uracil + alpha-D-Ribose 1-phosphate (R01876, EC 2.4.2.3). Catalysed by uridine phosphorylase: udp (HH195_03230).
Cytidine => CMP. ATP + Cytidine <=> ADP + CMP (R00513, EC 2.7.1.48). Catalysed by uridine kinase: HH195_02600, udk.
CMP <=> CDP. ATP + CMP <=> ADP + CDP (R00512, EC 2.7.4.25). Catalysed by CMP/dCMP kinase: HH195_05205.
Cytidine => CMP. GTP + Cytidine <=> GDP + CMP (R00517, EC 2.7.1.48). Catalysed by uridine kinase: HH195_02600, udk.
Cytidine => Uridine. Cytidine + H2O <=> Uridine + Ammonia (R01878, EC 3.5.4.5). Catalysed by cytidine deaminase: HH195_08190.
dCMP => dUMP. dCMP + H2O <=> dUMP + Ammonia (R01663, EC 3.5.4.12). Catalysed by dCMP deaminase: HH195_06200.
Deoxyuridine => dUMP. ATP + Deoxyuridine <=> ADP + dUMP (R02099, EC 2.7.1.21). Catalysed by thymidine kinase: HH195_08935.
dCMP <=> dCDP. ATP + dCMP <=> ADP + dCDP (R01665, EC 2.7.4.25). Catalysed by CMP/dCMP kinase: HH195_05205.
Deoxycytidine => Deoxyuridine. Deoxycytidine + H2O <=> Deoxyuridine + Ammonia (R02485, EC 3.5.4.5). Catalysed by cytidine deaminase: HH195_08190.
Thymidine => dTMP. ATP + Thymidine <=> ADP + dTMP (R01567, EC 2.7.1.21). Catalysed by thymidine kinase: HH195_08935.
dTTP => dTMP. dTTP + H2O <=> dTMP + Diphosphate (R11323, EC 3.6.1.-). Catalysed by nucleoside triphosphate pyrophosphatase: HH195_08650.
Adenosine <=> Adenine. Adenosine + Orthophosphate <=> Adenine + alpha-D-Ribose 1-phosphate (R01561, EC 2.4.2.1). Catalysed by purine-nucleoside phosphorylase: HH195_10180; purine-nucleoside phosphorylase: deoD; purine-nucleoside/S-methyl-5'-thioadenosine phosphorylase / adenosine deaminase: pgeF.
Xanthine => Xanthosine 5'-phosphate. Xanthosine 5'-phosphate + Diphosphate <=> Xanthine + 5-Phospho-alpha-D-ribose 1-diphosphate (R02142, EC 2.4.2.22, 2.4.2.8). Catalysed by hypoxanthine phosphoribosyltransferase: hpt; xanthine phosphoribosyltransferase: HH195_02840, HH195_03920.
Xanthosine <=> Xanthine. Xanthosine + Orthophosphate <=> Xanthine + alpha-D-Ribose 1-phosphate (R02297, EC 2.4.2.1). Catalysed by purine-nucleoside phosphorylase: HH195_10180; purine-nucleoside phosphorylase: deoD.
ATP => dATP. ATP + Formate <=> dATP + CO2 + H2O (R11634, EC 1.1.98.6). Catalysed by ribonucleoside-triphosphate reductase (formate): nrdD (HH195_03095), nrdD (HH195_10215).
GTP => dGTP. GTP + Formate <=> dGTP + CO2 + H2O (R11633, EC 1.1.98.6). Catalysed by ribonucleoside-triphosphate reductase (formate): nrdD.
UTP => UMP. UTP + H2O <=> UMP + Diphosphate (R00662, EC 3.6.1.-). Catalysed by nucleoside triphosphate pyrophosphatase: HH195_08650.
UTP => dUTP. UTP + Formate <=> dUTP + CO2 + H2O (R11635, EC 1.1.98.6). Catalysed by ribonucleoside-triphosphate reductase (formate): nrdD.
CTP => CMP. CTP + H2O <=> CMP + Diphosphate (R00515, EC 3.6.1.-). Catalysed by nucleoside triphosphate pyrophosphatase: HH195_08650.
CTP => dCTP. CTP + Formate <=> dCTP + CO2 + H2O (R11636, EC 1.1.98.6). Catalysed by ribonucleoside-triphosphate reductase (formate): nrdD.
XTP => Xanthosine 5'-phosphate. XTP + H2O <=> Xanthosine 5'-phosphate + Diphosphate (R02720, EC 3.6.1.66). Catalysed by XTP/dITP diphosphohydrolase: HH195_09155.
dIDP <=> dITP. ATP + dIDP <=> ADP + dITP (R03530, EC 2.7.4.6). Catalysed by nucleoside-diphosphate kinase: ndk.
dITP => 2'-Deoxyinosine 5'-phosphate. dITP + H2O <=> 2'-Deoxyinosine 5'-phosphate + Diphosphate (R03531, EC 3.6.1.66). Catalysed by XTP/dITP diphosphohydrolase: HH195_09155.
Deoxyinosine <=> Hypoxanthine. Deoxyinosine + Orthophosphate <=> Hypoxanthine + 2-Deoxy-D-ribose 1-phosphate (R02748, EC 2.4.2.1). Catalysed by purine-nucleoside phosphorylase: HH195_10180; purine-nucleoside phosphorylase: deoD.
IDP <=> ITP. ATP + IDP <=> ADP + ITP (R00722, EC 2.7.4.6). Catalysed by nucleoside-diphosphate kinase: ndk.
dAMP <=> dADP. ATP + dAMP <=> ADP + dADP (R01547, EC 2.7.4.3). Catalysed by adenylate kinase: HH195_09650.
Deoxyadenosine <=> Adenine. Deoxyadenosine + Orthophosphate <=> Adenine + 2-Deoxy-D-ribose 1-phosphate (R02557, EC 2.4.2.1). Catalysed by purine-nucleoside phosphorylase: HH195_10180; purine-nucleoside phosphorylase: deoD.

[Modules complete in this genome]
Adenine ribonucleotide biosynthesis, IMP => ADP,ATP (M00049)
Guanine ribonucleotide biosynthesis, IMP => GDP,GTP (M00050)
Pyrimidine ribonucleotide biosynthesis, UMP => UDP/UTP,CDP/CTP (M00052)
